Organism: Bos taurus
Category: Metabolite Pathway / Metabolic
Propagated by homology from SMP0019103

Description
A triglyceride (TG, triacylglycerol, TAG, or triacylglyceride) is an ester derived from glycerol and three fatty acids. Triglycerides are the main constituents of body fat in humans and other animals, as well as vegetable fat. They are also present in the blood to enable the bidirectional transference of adipose fat and blood glucose from the liver, and are a major component of human skin oils. (Wikipedia) De novo biosynthesis of triglycerides is also known as the phosphatidic acid pathway, and it is mainly associated with the liver and adipose tissue. All membrane-localized enzymes are coloured dark green in the image. First, dihydroxyacetone phosphate (or glycerone phosphate) from glycolysis is used by the cytosolic enzyme glycerol-3-phosphate dehydrogenase [NAD(+)] to synthesize sn-glycerol 3-phosphate. Second, the mitochondrial outer membrane enzyme glycerol-3-phosphate acyltransferase esterifies an acyl-group to the sn-1 position of sn-glycerol 3-phosphate to form 1-acyl-sn-glycerol 3-phosphate (lysophosphatidic acid or LPA). The next three steps are localized to the endoplasmic reticulum membrane. The enzyme 1-acyl-sn-glycerol-3-phosphate acyltransferase converts LPA into phosphatidic acid (1,2-diacyl-sn-glycerol 3-phosphate) by esterifying an acyl-group to the sn-2 position of the glycerol backbone. Next, magnesium-dependent phosphatidate phosphatase catalyzes the conversion of phosphatidic acid into diacylglycerol. Last, the enzyme diacylglycerol O-acyltransferase synthesizes triacylglycerol from diacylglycerol and a fatty acyl-CoA.

Reactions among these elements
1. Dihydroxyacetone phosphate + NADH => Glycerol 3-phosphate + NAD; enzyme: Glycerol-3-phosphate dehydrogenase [NAD(+)], cytoplasmic (GPD1)
2. Eicosanoyl-CoA + Glycerol 3-phosphate => Coenzyme A + LysoPA(20:0/0:0); enzyme: Glycerol-3-phosphate acyltransferase (GNPAT)
3. LysoPA(20:0/0:0) + Oleoyl-CoA => Coenzyme A + PA(20:0/18:1(9Z)); enzyme: 1-Acyl-sn-glycerol-3-phosphate acyltransferase
4. PA(20:0/18:1(9Z)) + Water => DG(20:0/18:1(9Z)/0:0) + Phosphate; enzyme: Phosphatidate phosphatase
5. DG(20:0/18:1(9Z)/0:0) + Arachidonyl-CoA => TG(20:0/18:1(9Z)/20:4(5Z,8Z,11Z,14Z)) + Coenzyme A; enzyme: Diacylglycerol O-acyltransferase

Proteins
Glycerol-3-phosphate dehydrogenase [NAD(+)], cytoplasmic (GPD1, Q5EA88)

Metabolites
Arachidonyl-CoA; Coenzyme A; DG(20:0/18:1(9Z)/0:0); Dihydroxyacetone phosphate; Eicosanoyl-CoA; Glycerol 3-phosphate; Hydrogen Ion; LysoPA(20:0/0:0); NAD; NADH; Oleoyl-CoA; PA(20:0/18:1(9Z)); Phosphate; TG(20:0/18:1(9Z)/20:4(5Z,8Z,11Z,14Z)); Water

References
PMID 16305752, PMID 16276094, PMID 11860120, PMID 19393038, PMID 11827942, PMID 12077321

Pathway: De Novo Triacylglycerol Biosynthesis TG(20:0/18:1(9Z)/20:4(5Z,8Z,11Z,14Z)) (SMP0152765)